Pathway: Biosynthesis of unsaturated fatty acids - Pseudomonas aeruginosa NCGM 1900
KEGG pathway paeb01040
Organism: Pseudomonas aeruginosa NCGM 1900 (Prokaryotes > Bacteria > other Gammaproteobacteria > Pseudomonas)
Projected from a reference pathway through KEGG orthologs, so not all of it need apply to this organism.
Class: Metabolism > Lipid metabolism

Reactions:
- Palmitoyl-CoA => Hexadecanoic acid. Palmitoyl-CoA + H2O <=> CoA + Hexadecanoic acid (R01274, EC 3.1.2.2, 3.1.2.20, 3.1.2.-). Catalysed by acyl-CoA thioesterase I: tesA (NCGM1900_3456); acyl-CoA thioesterase II: tesB (NCGM1900_1025).
- Stearoyl-CoA => Oleoyl-CoA. Stearoyl-CoA + 2 Ferrocytochrome b5 + Oxygen + 2 H+ <=> Oleoyl-CoA + 2 Ferricytochrome b5 + 2 H2O (R02222, EC 1.14.19.1). Catalysed by stearoyl-CoA desaturase (Delta-9 desaturase): NCGM1900_0282.
- Palmitoyl-CoA => Palmitoleoyl-CoA. Palmitoyl-CoA + 2 Ferrocytochrome b5 + Oxygen + 2 H+ <=> Palmitoleoyl-CoA + 2 Ferricytochrome b5 + 2 H2O (R12173, EC 1.14.19.1). Catalysed by stearoyl-CoA desaturase (Delta-9 desaturase): NCGM1900_0282.
